One subsystem of Generated by homology with MetaCyc database (JunGeng/Microbiota-D3), a genome-scale metabolic model of Pyramidobacter piscolens W5455: 3 reactions and 3 genes.

1. acetate kinase, EC 2.7.2.1
   acetate + ATP ⇌ acetyl phosphate + ADP  (system)
   Genes: MWL86_RS09415
   Rhea 11355; KEGG R00315

2. butyryl-CoA dehydrogenase;butanoyl-CoA dehydrogenase, EC 1.3.8.1
   butanoyl-CoA + ETF-Oxidized + H+ ⇌ crotonyl-CoA + ETF-Reduced  (system)
   Genes: WP_009165378.1
   Evidence: PMID 13130521, 13319294, 13130522, 7601336
   Rhea 24006; KEGG R01178

3. acetate CoA-transferase, EC 2.8.3.1, 2.8.3.8
   acetate + butanoyl-CoA ⇌ acetyl-CoA + butanoate  (system)
   Genes: WP_156797437.1
   Rhea 30074; KEGG R01179

Subsystem: gallate degradation III (anaerobic)